One subsystem of iSyp821 (desmondlun/MOST), a genome-scale metabolic model of an organism or community that the file does not name: 4 reactions and 3 genes.

- H2O + N-Acetyl-D-glucosamine 6-phosphate → Acetate + D-Glucosamine 6-phosphate in the cytosol. N-Acetyl-D-glucosamine-6-phosphate amidohydrolase (EC 3.5.1.25), encoded by A2827.
- D-Glyceraldehyde + H+ + NADH ⇌ Glycerol + NAD+ in the cytosol. alcohol dehydrogenase (glycerol) (EC 1.1.1.21, 1.1.1.72), encoded by A0868.
- H2O + L-Lactaldehyde + NAD+ ⇌ 2 H+ + LCTT + NADH in the cytosol. lactaldehyde dehydrogenase, encoded by A0868.
- UDPglucose + D-Glucose 6-phosphate → UDP + alpha,alpha'-Trehalose 6-phosphate + H+ in the cytosol. UDPglucose:D-glucose-6-phosphate 1-alpha-D-glucosyltransferase (EC 2.4.1.15), encoded by A2851.

Genes: A2827, A0868, A2851

Subsystem: Alternate Carbon Metabolism